A KEGG organism pathway
Organism: Rhodoferax sp. BAB1 (Prokaryotes > Bacteria > Betaproteobacteria > Rhodoferax)
Genes are placed on KEGG's reference pathway by orthology. The organism may not use every step.
Only part of this genome's gene assignments is listed here.

Genes:
  flgA (HTY51_18280): flagellar basal body P-ring formation protein FlgA [K02386]
  flgB (HTY51_18275): flagellar basal-body rod protein FlgB [K02387]
  flgC (HTY51_18270): flagellar basal-body rod protein FlgC [K02388]
  HTY51_18260: flagellar hook protein FlgE [K02390]
  flgG (HTY51_18250): flagellar basal-body rod protein FlgG [K02392]
  flgJ (HTY51_18235): peptidoglycan hydrolase FlgJ [K02395]
  flgK (HTY51_18230): flagellar hook-associated protein 1 [K02396]
  flgL (HTY51_18225): flagellar hook-associated protein 3 FlgL [K02397]
  flgM (HTY51_18285): negative regulator of flagellin synthesis FlgM [K02398]
  flhA (HTY51_18315): flagellar biosynthesis protein FlhA [K02400]
  flhC (HTY51_18345): flagellar transcriptional activator FlhC [K02402]
  flhD (HTY51_18350): flagellar transcriptional activator FlhD [K02403]
  HTY51_18405: flagellin [K02406]
  fliD (HTY51_18415): flagellar hook-associated protein 2 [K02407]
  fliE (HTY51_18430): flagellar hook-basal body complex protein FliE [K02408]
  fliF (HTY51_18435): flagellar M-ring protein FliF [K02409]
  fliG (HTY51_18440): flagellar motor switch protein FliG [K02410]
  fliI (HTY51_18450): flagellum-specific ATP synthase [K02412; EC 7.4.2.8]
  fliJ (HTY51_18455): flagellar protein FliJ [K02413]
  fliM (HTY51_18470): flagellar motor switch protein FliM [K02416]
  fliN (HTY51_18475): flagellar motor switch protein FliN [K02417]
  fliP (HTY51_00005): flagellar biosynthesis protein FliP [K02419]
  fliQ (HTY51_00010): flagellar biosynthesis protein FliQ [K02420]
  fliS (HTY51_18420): flagellar secretion chaperone FliS [K02422]
  motA (HTY51_18340): chemotaxis protein MotA [K02556]
  motB (HTY51_18335): chemotaxis protein MotB [K02557]
  rpoD (HTY51_05615): RNA polymerase primary sigma factor [K03086]
  rpoN (HTY51_17865): RNA polymerase sigma-54 factor [K03092]

Name of this pathway: Flagellar assembly - Rhodoferax sp. BAB1
KEGG pathway rhob02040
Class: Cellular Processes > Cell motility
